AGORA2 Escherichia coli PA47: Drug metabolism (part 2 of 2)
Organism: Escherichia coli PA47
184 reactions and 5 genes.

reaction | equation | compartment | EC | gene rule | PMID
GMFL_MII_GLC_GLCAASE: M2 Glucuronide beta-glucuronidase | M2 Glucuronide + H2O -> D-glucuronate + Gemfibrozil M2 (Benzyl Alcohol Metabolite) + H+ | cytosol | - | 1005512.3.2137_56.peg or 1005512.3.2138_56.peg | -
GMFL_MI_GLC_GLCAASE: M1 Glucuronide beta-glucuronidase | M1 Glucuronide + H2O -> D-glucuronate + Gemfibrozil M1 (4-Ring Hydroxylated Metabolite) + H+ | cytosol | - | 1005512.3.2137_56.peg or 1005512.3.2138_56.peg | -
GTACMP_GLCAASE: glucuronide-thiomethyl-acetaminophen conjugate beta-glucuronidase | glucuronide-thiomethyl-acetaminophen conjugate + H2O -> D-glucuronate + thiomethyl-conjugate-acetaminophen | cytosol | - | 1005512.3.2137_56.peg or 1005512.3.2138_56.peg | -
HKtpp: H+/K+ Gastric/Non-Gastric P-ATPase And ABC ATPase, periplasmatic | ATP [cytosol] + H2O [cytosol] + potassium [periplasm] -> ADP [cytosol] + H+ [periplasm] + potassium [cytosol] + phosphate [cytosol] | several | 3.6.3.10, 3.6.3.12 | - | -
HST_37_DIGLC_GLCAASE: Hesperetin 3 7-Diglucuronide beta-glucuronidase | H2O + Hesperetin 3,7-Diglucuronide -> D-glucuronate + Hesperetin 7-O-Glucuronide (Aglycone Of Hesperidin) | cytosol | - | 1005512.3.2137_56.peg or 1005512.3.2138_56.peg | -
HST_7_GLC_GLCAASE: Hesperetin 7-O-Glucuronide (Aglycone Of Hesperidin) beta-glucuronidase | H2O + Hesperetin 7-O-Glucuronide (Aglycone Of Hesperidin) -> D-glucuronate + Hesperetin | cytosol | - | 1005512.3.2137_56.peg or 1005512.3.2138_56.peg | -
HST_37_DIGLC_GLCAASE2: Hesperetin 3 7-Diglucuronide beta-glucuronidase | H2O + Hesperetin 3,7-Diglucuronide -> D-glucuronate + Hesperetin 3-O-Glucuronide (Aglycone Of Hesperidin) | cytosol | - | 1005512.3.2137_56.peg or 1005512.3.2138_56.peg | -
HST_3_GLC_GLCAASE: Hesperetin 3-O-Glucuronide (Aglycone Of Hesperidin) beta-glucuronidase | H2O + Hesperetin 3-O-Glucuronide (Aglycone Of Hesperidin) -> D-glucuronate + Hesperetin | cytosol | - | 1005512.3.2137_56.peg or 1005512.3.2138_56.peg | -
HST_3GLC_7S_GLCAASE: Hesperetin 3-O-Glucuronide 7-Sulfate beta-glucuronidase | H2O + Hesperetin 3-O-Glucuronide 7-Sulfate -> D-glucuronate + H+ + Hesperetin 7-O-Sulfate | cytosol | - | 1005512.3.2137_56.peg or 1005512.3.2138_56.peg | -
HST_7GLC_3S_GLCAASE: Hesperetin 7-O-Glucuronide 3-Sulfate beta-glucuronidase | H2O + Hesperetin 7-O-Glucuronide 3-Sulfate -> D-glucuronate + H+ + Hesperetin 3-O-Sulfate | cytosol | - | 1005512.3.2137_56.peg or 1005512.3.2138_56.peg | -
IBUPGLUC_GLCAASE: ibuprofen acyl glucuronide beta-glucuronidase | H2O + ibuprofen acyl glucuronide -> D-glucuronate + H+ + ibuprofen-S | cytosol | - | 1005512.3.2137_56.peg or 1005512.3.2138_56.peg | -
IMN_GLC_GLCAASE: Indomethacin Glucuronide beta-glucuronidase | H2O + Indomethacin Glucuronide -> D-glucuronate + H+ + Indomethacin | cytosol | - | 1005512.3.2137_56.peg or 1005512.3.2138_56.peg | -
INV_M1_GLCAASE: Indanyl Glucuronide M1 beta-glucuronidase | H2O + Indanyl Glucuronide M1 -> D-glucuronate + H+ + Indinavir | cytosol | - | 1005512.3.2137_56.peg or 1005512.3.2138_56.peg | -
ISNZDAc: 5-aminosalicylic acid acetylation | Acetyl-CoA + Isoniazid <-> N-Acetylisoniazid + CoA | cytosol | - | 1005512.3.1987_48.peg or 1005512.3.1988_48.peg | -
ISOSORBIDE_5MN_GLC_GLCAASE: Isosorbide 5-Mononitrate 2-Beta-D-Glucuronide beta-glucuronidase | H2O + Isosorbide 5-Mononitrate 2-Beta-D-Glucuronide -> D-glucuronate + Isosorbide 5-Mononitrate | cytosol | - | 1005512.3.2137_56.peg or 1005512.3.2138_56.peg | -
KPROFEN_GLC_GLCAASE: Ketoprofen Glucuronide beta-glucuronidase | H2O + Ketoprofen Glucuronide -> D-glucuronate + H+ + Ketoprofen (2-(3-Benzoylphenyl)Propionic Acid) | cytosol | - | 1005512.3.2137_56.peg or 1005512.3.2138_56.peg | -
LSTN1GLUC_GLCAASE: Losartan-N1-glucuronide beta-glucuronidase | H2O + Losartan-N1-glucuronide -> D-glucuronate + H+ + Losartan | cytosol | - | 1005512.3.2137_56.peg or 1005512.3.2138_56.peg | -
LSTNM4_GLCAASE: Losartan-M4 (glucuronide derivative) beta-glucuronidase | H2O + Losartan-M4 (glucuronide derivative) -> D-glucuronate + H+ + Losartan-E3174/ losartan-M6 | cytosol | - | 1005512.3.2137_56.peg or 1005512.3.2138_56.peg | -
LSTNM7_GLCAASE: Losartan-N2-glucuronide / Losartan-M7 beta-glucuronidase | H2O + Losartan-N2-glucuronide / Losartan-M7 -> D-glucuronate + H+ + Losartan | cytosol | - | 1005512.3.2137_56.peg or 1005512.3.2138_56.peg | -
MDZGLC_GLCAASE: Midazolam-glucuronide beta-glucuronidase | H2O + Midazolam-Glucuronide -> D-glucuronate + H+ + Midazolam | cytosol | - | 1005512.3.2137_56.peg or 1005512.3.2138_56.peg | -
MDZ_GLC_GLCAASE: Midazolam Glucuronide beta-glucuronidase | H2O + Midazolam Glucuronide -> D-glucuronate + Midazolam | cytosol | - | 1005512.3.2137_56.peg or 1005512.3.2138_56.peg | -
MISO_GLC_GLCAASE: Misonidazole Glucuronide beta-glucuronidase | H2O + Misonidazole Glucuronide -> D-glucuronate + Misonidazole | cytosol | - | 1005512.3.2137_56.peg or 1005512.3.2138_56.peg | -
MRPHN_3GLC_GLCAASE: Morphine 3-Glucuronide beta-glucuronidase | H2O + Morphine 3-Glucuronide -> D-glucuronate + H+ + Morphine | cytosol | - | 1005512.3.2137_56.peg or 1005512.3.2138_56.peg | -
MRPHN_6GLC_GLCAASE: Morphine 6-Glucuronide beta-glucuronidase | H2O + Morphine 6-Glucuronide -> D-glucuronate + H+ + Morphine | cytosol | - | 1005512.3.2137_56.peg or 1005512.3.2138_56.peg | -
MTZ_GLC_GLCAASE: Metronidazole Beta-D-Glucuronide beta-glucuronidase | H2O + Metronidazole Beta-D-Glucuronide -> D-glucuronate + Metronidazole | cytosol | - | 1005512.3.2137_56.peg or 1005512.3.2138_56.peg | -
NSLDP_M5_GLC_GLCAASE: Nisoldipine (M5) Glucuronide beta-glucuronidase | H2O + Nisoldipine (M5) Glucuronide -> D-glucuronate + H+ + Nisoldipine (M5) | cytosol | - | 1005512.3.2137_56.peg or 1005512.3.2138_56.peg | -
NVERP_GLC_GLCAASE: Norverapamil Glucuronide beta-glucuronidase | H2O + H+ + Norverapamil Glucuronide -> D-glucuronate + Norverapamil | cytosol | - | 1005512.3.2137_56.peg or 1005512.3.2138_56.peg | -
NVERPtepp: beta-glucuronidase reaction product export Norverapamil, periplasmatic | Norverapamil [cytosol] -> Norverapamil [periplasm] | several | - | - | -
NZP_NRepp: Nitrazepam Microbiota nitroreduction, periplasmatic | 3 H+ [periplasm] + 3 NADPH [cytosol] + Nitrazepam, Benzalin, Neozepam [periplasm] <-> 7-Amino Nitrozepam [periplasm] + 2 H2O [periplasm] + 3 NADP+ [cytosol] | several | - | - | -
N_OH_PHTN_GLC_GLCAASE: N-Hydroxylated Phenacetin Glucuronide beta-glucuronidase | N-Hydroxylated Phenacetin Glucuronide + H2O -> N-Hydroxylated Phenacetin + D-glucuronate | cytosol | - | 1005512.3.2137_56.peg or 1005512.3.2138_56.peg | -
ODSM_EGLTMN_GLC_GLCAASE: O-Desmethylepigalantamine Glucuronide beta-glucuronidase | H2O + O-Desmethylepigalantamine Glucuronide -> D-glucuronate + O-Desmethylepigalantamine | cytosol | - | 1005512.3.2137_56.peg or 1005512.3.2138_56.peg | -
ODSM_GLTMN_GLC_GLCAASE: O-Desmethylgalantamine Glucuronide beta-glucuronidase | H2O + O-Desmethylgalantamine Glucuronide -> D-glucuronate + O-Desmethylgalantamine | cytosol | - | 1005512.3.2137_56.peg or 1005512.3.2138_56.peg | -
OH_ETR_GLC_GLCAASE: Etravarine Monohydroxylated Glucuronide (M7) beta-glucuronidase | H2O + Etravarine Monohydroxylated Glucuronide (M7) -> D-glucuronate + H+ + Etravarine Monohydroxylated (M1, M2, M3) | cytosol | - | 1005512.3.2137_56.peg or 1005512.3.2138_56.peg | -
OH_PBL_GLC_GLCAASE: Phenobarbital O-Glucuronide beta-glucuronidase | H2O + Phenobarbital O-Glucuronide -> D-glucuronate + P-Hydroxyphenobarbital | cytosol | - | 1005512.3.2137_56.peg or 1005512.3.2138_56.peg | -
PHPPA_GLC_GLCAASE: 3-(3-Hydroxyphenyl)Propionate Glucuronide beta-glucuronidase | H2O + 3-(3-Hydroxyphenyl)Propionate Glucuronide -> D-glucuronate + p-hydroxyphenylpropionic acid | cytosol | - | 1005512.3.2137_56.peg or 1005512.3.2138_56.peg | -
PHTN_GLC_GLCAASE: Phenacetin Glucuronide beta-glucuronidase | H2O + Phenacetin Glucuronide -> N-Hydroxylated Phenacetin + D-glucuronate | cytosol | - | 1005512.3.2137_56.peg or 1005512.3.2138_56.peg | -
PROB_GLC_GLCAASE: Probenecid Acyl Beta-D-Glucuronide beta-glucuronidase | H2O + Probenecid Acyl Beta-D-Glucuronide -> D-glucuronate + H+ + Probenecid | cytosol | - | 1005512.3.2137_56.peg or 1005512.3.2138_56.peg | -
PRONT_GLC_GLCAASE: Prontosil Glucuronide beta-glucuronidase | H2O + Prontosil Glucuronide -> D-glucuronate + Prontosil | cytosol | - | 1005512.3.2137_56.peg or 1005512.3.2138_56.peg | -
PROPL_GLC_GLCAASE: Propranolol Glucuronide beta-glucuronidase | H2O + Propranolol Glucuronide -> D-glucuronate + Propranolol | cytosol | - | 1005512.3.2137_56.peg or 1005512.3.2138_56.peg | -
PRX_MII_GLC_GLCAASE: Paroxetine Mii Glucuronide beta-glucuronidase | H2O + Paroxetine Mii Glucuronide -> D-glucuronate + H+ + Paroxetine Mii | cytosol | - | 1005512.3.2137_56.peg or 1005512.3.2138_56.peg | -
PRX_MI_GLC_GLCAASE: Paroxetine Mi Glucuronide beta-glucuronidase | H2O + Paroxetine Mi Glucuronide -> D-glucuronate + H+ + Paroxetine Mi | cytosol | - | 1005512.3.2137_56.peg or 1005512.3.2138_56.peg | -
PTVSTGLUC_GLCAASE: pitavastatin-glucuronide beta-glucuronidase | 2 H2O + pitavastatin-glucuronide -> 2 D-glucuronate + 2 H+ + pitavastatin | cytosol | - | 1005512.3.2137_56.peg or 1005512.3.2138_56.peg | -
PVSGLUC_GLCAASE: pravastatin glucuronide beta-glucuronidase | H2O + pravastatin glucuronide -> D-glucuronate + pravastatin | cytosol | - | 1005512.3.2137_56.peg or 1005512.3.2138_56.peg | -
R406_GLC_GLCAASE: Lactam N-Glucuronide Of R406 beta-glucuronidase | H2O + Lactam N-Glucuronide Of R406 -> D-glucuronate + H+ + R406 | cytosol | - | 1005512.3.2137_56.peg or 1005512.3.2138_56.peg | -
R529_GLC_GLCAASE: Glucuronide R529 beta-glucuronidase | H2O + Glucuronide R529 -> D-glucuronate + H+ + R529 | cytosol | - | 1005512.3.2137_56.peg or 1005512.3.2138_56.peg | -
REGFNB_GLC_GLCAASE: Regorafenib-glucuronide beta-glucuronidase | H2O + regorafenib-N-ß-glucuronide -> D-glucuronate + H+ + Regorafenib | cytosol | - | 1005512.3.2137_56.peg or 1005512.3.2138_56.peg | -
REP_GLC_GLCAASE: Repaglinide Acyl-Beta-D-Glucuronide beta-glucuronidase | H2O + Repaglinide Acyl-Beta-D-Glucuronide -> D-glucuronate + H+ + Repaglinide | cytosol | - | 1005512.3.2137_56.peg or 1005512.3.2138_56.peg | -
RPN_104557_CB_GLC_GLCAASE: SKF 104557 Carbamyl Glucuronide beta-glucuronidase | H2O + SKF 104557 Carbamyl Glucuronide -> CO2 + D-glucuronate + H+ + SKF 104557 (N-Despropyl Ropinirole) | cytosol | - | 1005512.3.2137_56.peg or 1005512.3.2138_56.peg | -
RPN_96990_GLC_GLCAASE: SKF 96990 Glucuronide beta-glucuronidase | H2O + SKF 96990 Glucuronide -> D-glucuronate + SKF 96990 | cytosol | - | 1005512.3.2137_56.peg or 1005512.3.2138_56.peg | -
RPN_OH_GLC_GLCAASE: SKF 89124 Glucuronide beta-glucuronidase | H2O + SKF 89124 Glucuronide -> D-glucuronate + Hydroxy Ropinirole | cytosol | - | 1005512.3.2137_56.peg or 1005512.3.2138_56.peg | -
RSVGLUC_GLCAASE: rosuvastatin-glucuronide beta-glucuronidase | 2 H2O + rosuvastatin-glucuronide -> 2 D-glucuronate + 2 H+ + rosuvastatin | cytosol | - | 1005512.3.2137_56.peg or 1005512.3.2138_56.peg | -
R_6OH_WARF_GLC_GLCAASE: R-6-Hydroxywarfarin Glucuronate beta-glucuronidase | R-6-Hydroxywarfarin Glucuronate + H2O -> R-6-Hydroxywarfarin + D-glucuronate + 2 H+ | cytosol | - | 1005512.3.2137_56.peg or 1005512.3.2138_56.peg | -
R_7OH_WARF_GLC_GLCAASE: R-7-Hydroxy Warfarin Glucuronate beta-glucuronidase | R-7-Hydroxy Warfarin Glucuronate + H2O -> R-7-Hydroxywarfarin + D-glucuronate + 2 H+ | cytosol | - | 1005512.3.2137_56.peg or 1005512.3.2138_56.peg | -
R_8OH_WARF_GLC_GLCAASE: R-8-Hydroxywarfarin Glucuronate beta-glucuronidase | R-8-Hydroxywarfarin Glucuronate + H2O -> R-8-Hydroxywarfarin + D-glucuronate + 2 H+ | cytosol | - | 1005512.3.2137_56.peg or 1005512.3.2138_56.peg | -
SCH_488128_GLCAASE: SCH 488128 beta-glucuronidase | H2O + SCH 488128 -> Ezetimibe + D-glucuronate | cytosol | - | 1005512.3.2137_56.peg or 1005512.3.2138_56.peg | -
SCH_57871_GLC_GLCAASE: SCH 57871 Glucuronide beta-glucuronidase | H2O + SCH 57871 Glucuronide -> D-glucuronate + SCH 57871 | cytosol | - | 1005512.3.2137_56.peg or 1005512.3.2138_56.peg | -
SELRdmqpp: Selenate reductase (2-demethylmenaquinone), periplasmatic | 2-Demethylmenaquinol 8 [cytosol] + selenate [periplasm] -> 2-Demethylmenaquinone 8 [cytosol] + H2O [periplasm] + selenite [periplasm] | several | - | - | -
SELRmqpp: Selenate reductase (Menaquinol), periplasmatic | Menaquinol 8 [cytosol] + selenate [periplasm] -> H2O [periplasm] + Menaquinone 8 [cytosol] + selenite [periplasm] | several | - | - | -
SFND_1689_GLC_GLCAASE: Nw 1689 Acyl Glucuronide beta-glucuronidase | H2O + Nw 1689 Acyl Glucuronide -> D-glucuronate + H+ + Nw 1689 (N-Dealkylated Safinamide) | cytosol | - | 1005512.3.2137_56.peg or 1005512.3.2138_56.peg | -
SFTZ_GLC_GLCAASE: Sulfathiazole Glucuronide beta-glucuronidase | H2O + Sulfathiazole Glucuronide -> D-glucuronate + Sulfathiazole | cytosol | - | 1005512.3.2137_56.peg or 1005512.3.2138_56.peg | -
SIMVGLUC_GLCAASE: simvastatin-acyl-glucuronide beta-glucuronidase | H2O + simvastatin-acyl-glucuronide -> D-glucuronate + H+ + simvastatin dihydroxy acid form | cytosol | - | 1005512.3.2137_56.peg or 1005512.3.2138_56.peg | -
SMAP_GLC_GLCAASE: 2-Sulfamoylacetylphenol Glucuronide beta-glucuronidase | H2O + 2-Sulfamoylacetylphenol Glucuronide -> D-glucuronate + H+ + 2-Sulfamoylacetylphenol | cytosol | - | 1005512.3.2137_56.peg or 1005512.3.2138_56.peg | -
SN38G_GLCAASE: SN38 glucuronide beta-glucuronidase | H2O + SN38 glucuronide -> D-glucuronate + H+ + SN-38 | cytosol | - | 1005512.3.2137_56.peg or 1005512.3.2138_56.peg | -
SPZ_GLC_GLCAASE: Sulfinpyrazone Glucuronide beta-glucuronidase | H2O + Sulfinpyrazone Glucuronide -> D-glucuronate + Sulfinpyrazone | cytosol | - | 1005512.3.2137_56.peg or 1005512.3.2138_56.peg | -
SPZ_SFN_GLC_GLCAASE: Sulfinpyrazone Sulfone Glucuronide beta-glucuronidase | H2O + Sulfinpyrazone Sulfone Glucuronide -> D-glucuronate + Sulfinpyrazone Sulfone | cytosol | - | 1005512.3.2137_56.peg or 1005512.3.2138_56.peg | -
STG_M3_GLCAASE: Sitagliptin M3 (Ether Glucuronide Conjugate Of A Hydroxylated Derivative) beta-glucuronidase | H2O + Sitagliptin M3 (Ether Glucuronide Conjugate Of A Hydroxylated Derivative) -> D-glucuronate + Sitagliptin | cytosol | - | 1005512.3.2137_56.peg or 1005512.3.2138_56.peg | -
STG_M4_GLCAASE: Sitagliptin M4 (N-Carbomyl Glucuronide Conjugate) beta-glucuronidase | H2O + H+ + Sitagliptin M4 (N-Carbomyl Glucuronide Conjugate) -> CO2 + D-glucuronate + Sitagliptin | cytosol | - | 1005512.3.2137_56.peg or 1005512.3.2138_56.peg | -
S_4OH_WARF_GLC_GLCAASE: S-4-Hydroxywarfarin Glucuronate beta-glucuronidase | S-4-Hydroxywarfarin Glucuronate + H2O -> S-4-Hydroxywarfarin + D-glucuronate + 2 H+ | cytosol | - | 1005512.3.2137_56.peg or 1005512.3.2138_56.peg | -
S_6OH_WARF_GLC_GLCAASE: S-6-Hydroxywarfarin Glucuronate beta-glucuronidase | S-6-Hydroxywarfarin Glucuronate + H2O -> S-6-Hydroxywarfarin + D-glucuronate + 2 H+ | cytosol | - | 1005512.3.2137_56.peg or 1005512.3.2138_56.peg | -
TAT_GLCAASE: N-(2-Methyl-3-Chlorophenyl)-Anthranilic Acid beta-glucuronidase | H2O + N-(2-Methyl-3-Chlorophenyl)-Anthranilic Acid -> D-glucuronate + H+ + Tolfenamic Acid | cytosol | - | 1005512.3.2137_56.peg or 1005512.3.2138_56.peg | -
TGZ_GLC_GLCAASE: Troglitazone Glucuronide beta-glucuronidase | H2O + Troglitazone Glucuronide -> D-glucuronate + Troglitazone | cytosol | - | 1005512.3.2137_56.peg or 1005512.3.2138_56.peg | -
THD2pp: NAD(P) transhydrogenase, periplasmatic | 2 H+ [periplasm] + NADH [cytosol] + NADP+ [cytosol] -> 2 H+ [cytosol] + NAD+ [cytosol] + NADPH [cytosol] | several | 1.6.1.1 | - | -
TLF_A_M1_GLCAASE: N-(2-Hydroxymethyl-3-Chlorophenyl)-Anthranilic Acid beta-glucuronidase | H2O + N-(2-Hydroxymethyl-3-Chlorophenyl)-Anthranilic Acid -> D-glucuronate + H+ + Tolfenamic Acid 2 | cytosol | - | 1005512.3.2137_56.peg or 1005512.3.2138_56.peg | -
TLF_A_M2_GLCAASE: N-(2-Hydroxymethyl-3-Chloro-4-Hydroxyphenyl)-Anthranilic Acid beta-glucuronidase | H2O + N-(2-Hydroxymethyl-3-Chloro-4-Hydroxyphenyl)-Anthranilic Acid -> D-glucuronate + H+ + Tolfenamic Acid 2A | cytosol | - | 1005512.3.2137_56.peg or 1005512.3.2138_56.peg | -
TLF_A_M3_GLCAASE: N-(2-Formyl-3-Chlorophenyl) Anthranilic Acid beta-glucuronidase | H2O + N-(2-Formyl-3-Chlorophenyl) Anthranilic Acid -> D-glucuronate + H+ + Tolfenamic Acid 3 | cytosol | - | 1005512.3.2137_56.peg or 1005512.3.2138_56.peg | -
TLF_A_M4A_GLCAASE: Tolfenamic Acid M4A beta-glucuronidase | H2O + Tolfenamic Acid M4A -> D-glucuronate + H+ + Tolfenamic Acid 1A | cytosol | - | 1005512.3.2137_56.peg or 1005512.3.2138_56.peg | -
TLF_A_M4_GLCAASE: N-(2-Methyl-3- Chloro-4-Hydroxyphenyl)-Anthranilic Acid beta-glucuronidase | H2O + N-(2-Methyl-3- Chloro-4-Hydroxyphenyl)-Anthranilic Acid -> D-glucuronate + H+ + Tolfenamic Acid 1A | cytosol | - | 1005512.3.2137_56.peg or 1005512.3.2138_56.peg | -
TLF_A_M5A_GLCAASE: Tolfenamic Acid M5A beta-glucuronidase | H2O + Tolfenamic Acid M5A -> D-glucuronate + Tolfenamic Acid 1B | cytosol | - | 1005512.3.2137_56.peg or 1005512.3.2138_56.peg | -
TLF_A_M5B_GLCAASE: Tolfenamic Acid M5B beta-glucuronidase | H2O + Tolfenamic Acid M5B -> D-glucuronate + N-(2-Methyl-3-Chloro-5-Hydroxyphenyl)-Anthranilic Acid | cytosol | - | 1005512.3.2137_56.peg or 1005512.3.2138_56.peg | -
TLF_A_M5_GLCAASE: N-(2-Methyl-3-Chloro-5-Hydroxyphenyl)-Anthranilic Acid beta-glucuronidase | H2O + N-(2-Methyl-3-Chloro-5-Hydroxyphenyl)-Anthranilic Acid -> D-glucuronate + H+ + Tolfenamic Acid 1B | cytosol | - | 1005512.3.2137_56.peg or 1005512.3.2138_56.peg | -
TLF_A_M6_GLCAASE: N-(2-Carboxy-3-Chlorophenyl)-Anthranilic Acid beta-glucuronidase | H2O + N-(2-Carboxy-3-Chlorophenyl)-Anthranilic Acid -> D-glucuronate + H+ + Tolfenamic Acid 4 | cytosol | - | 1005512.3.2137_56.peg or 1005512.3.2138_56.peg | -
TLF_A_M9_GLCAASE: N-(2-Methyl-3-Chloro-4-Metoxyphenyl)-Anthranilic Acid beta-glucuronidase | H2O + N-(2-Methyl-3-Chloro-4-Metoxyphenyl)-Anthranilic Acid -> D-glucuronate + H+ + Tolfenamic Acid 1X | cytosol | - | 1005512.3.2137_56.peg or 1005512.3.2138_56.peg | -
TLMS_GLC_GLCAASE: Telmisartan Glucuronide beta-glucuronidase | H2O + Telmisartan Glucuronide -> D-glucuronate + H+ + Telmisartan | cytosol | - | 1005512.3.2137_56.peg or 1005512.3.2138_56.peg | -
TOLCP_AC_GLC_GLCAASE: Tolcapone N-Acetyl Amino Glucuronide beta-glucuronidase | H2O + Tolcapone N-Acetyl Amino Glucuronide -> D-glucuronate + Tolcapone N-Acetyl Amino Metabolite | cytosol | - | 1005512.3.2137_56.peg or 1005512.3.2138_56.peg | -
TOLCP_AM_GLC_GLCAASE: Tolcapone Amine Glucuronide beta-glucuronidase | H2O + Tolcapone Amine Glucuronide -> D-glucuronate + Tolcapone Amine Derivative | cytosol | - | 1005512.3.2137_56.peg or 1005512.3.2138_56.peg | -
TOLCP_GLC_GLCAASE: Tolcapone 3-Beta-D-Glucuronide beta-glucuronidase | H2O + Tolcapone 3-Beta-D-Glucuronide -> D-glucuronate + Tolcapone | cytosol | - | 1005512.3.2137_56.peg or 1005512.3.2138_56.peg | -
TPNO_1GLC_4G_GLCAASE: Tempol 1-O-Glucuronide And 4-O-Glucoside beta-glucuronidase | H2O + Tempol 1-O-Glucuronide And 4-O-Glucoside -> D-glucuronate + H+ + Tempol 4-O-Glucoside | cytosol | - | 1005512.3.2137_56.peg or 1005512.3.2138_56.peg | -
TPNO_4GLC_GLCAASE: Tempol 4-O-Glucuronide beta-glucuronidase | H2O + Tempol 4-O-Glucuronide -> D-glucuronate + H+ + Tempol Hydroxylamine | cytosol | - | 1005512.3.2137_56.peg or 1005512.3.2138_56.peg | -
TSACMGLUC_GLCAASE: thiomethyl-sulphoxide-acetaminophen-glucuronide beta-glucuronidase | H2O + thiomethyl-sulphoxide-acetaminophen-glucuronide -> D-glucuronate + thiomethyl-sulphoxide-conjugate-acetaminophen | cytosol | - | 1005512.3.2137_56.peg or 1005512.3.2138_56.peg | -
ELTR_M3_GLCAASE: Eltrombopag M3 (Glucuronide Conjugate) beta-glucuronidase | 2 S-Adenosyl-L-homocysteine + Eltrombopag M3 (Glucuronide Conjugate) + 4 H+ + 2 NADH -> 2 S-Adenosyl-L-methionine + D-glucuronate + 2 NAD+ + Sb-611855 (Intermediate Of M3) | cytosol | - | 1005512.3.2137_56.peg or 1005512.3.2138_56.peg | -
GLC3MEACP_GLCAASE: glucuronide-conjugate of 3-methoxy-acetaminophen beta-glucuronidase | S-Adenosyl-L-methionine + glucuronide-conjugate of 3-methoxy-acetaminophen + H2O -> 3-methoxy-acetaminophen + S-Adenosyl-L-homocysteine + D-glucuronate + H+ | cytosol | - | 1005512.3.2137_56.peg or 1005512.3.2138_56.peg | -